Nicotinate and nicotinamide metabolism in Clostridium celatum
Subsystem of 36834.9 (emmamglass/ProbioticsAndWomensHealth), a genome-scale metabolic model of Clostridium celatum. It holds 18 reactions and 27 genes.
The model file names no subsystems; reactions are grouped by the subsystem or pathway that their identifiers have in BiGG, VMH, KEGG or MetaCyc, so a group may be only a fragment of its pathway.
Gene identifiers with a prefix, such as hpr:PARA_03980, appear to be sequence matches in KEGG and can belong to other species.

- H2O + NAD => AMP + 2 H+ + Nicotinamide ribonucleotide in the cytosol. NAD diphosphatase (EC 3.6.1.22, 3.6.1.9), encoded by hpr:PARA_03980 or fbu:UJ101_01611 or csep:CP523_12285.
- Nicotinamide ribonucleotide + H2O <=> N-Ribosylnicotinamide + Phosphate in the cytosol. Nicotinamide ribonucleotide phosphohydrolase (EC 3.1.3.5), encoded by orm:HTY61_18995 or bana:BARAN1_0251.
- H2O + N-Ribosylnicotinamide => Nicotinamide + beta-D-Ribofuranose + H+ in the cytosol. N-ribosylnicotinamide ribohydrolase (EC 3.2.2.-, 3.2.2.1), encoded by cchv:BTM20_08395.
- Phosphate + N-Ribosylnicotinamide <=> H+ + Nicotinamide + Ribose 1-phosphate in the cytosol. N-Ribosylnicotinamide:orthophosphate ribosyltransferase (EC 2.4.2.1), encoded by apv:Apar_0977 or cchv:BTM20_00670 or cia:BEN51_03650.
- H2O + Nicotinamide <=> NH3 + Niacin in the cytosol. Nicotinamidase (EC 3.5.1.19, 3.5.1.4), encoded by cbut:ATN24_11745.
- PPi + Nicotinate ribonucleotide <=> PRPP + Niacin in the cytosol. Nicotinate Phosphoribosyltransferase (EC 2.4.2.11), encoded by cia:BEN51_09825 or ceu:A7L45_04930 or aaxa:NCTC10138_01451.
- H2O + NADP + Niacin <=> 6-Hydroxynicotinate + NADPH + H+ in the cytosol. nicotinate:NADP+ 6-oxidoreductase (hydroxylating) (EC 1.17.1.5), encoded by dai:Desaci_2061 or dmi:Desmer_1310 or aoe:Clos_0377 or tep:TepRe1_0411.
- Nicotinate D-ribonucleoside + Phosphate <=> H+ + Niacin + Ribose 1-phosphate in the cytosol. Nicotinate D-ribonucleoside:orthophosphate ribosyltransferase (EC 2.4.2.1), encoded by apv:Apar_0977 or cchv:BTM20_00670 or cia:BEN51_03650.
- ATP + N-Ribosylnicotinamide <=> ADP + H+ + Nicotinamide ribonucleotide in the cytosol. ATP:N-ribosylnicotinamide 5'-phosphotransferase (EC 2.7.1.22), encoded by mtai:Mtai_v1c02480 or smf:Smon_0517.
- ATP + Nicotinamide ribonucleotide <=> NAD + PPi in the cytosol. Atp:Nicotinamide-Nucleotide Adenylyltransferase, Nucleus (EC 2.7.7.1, 2.7.7.18), encoded by csep:CP523_10675 or mtai:Mtai_v1c02480 or clt:CM240_1495 or smf:Smon_0517.
- H2O + Nicotinamide ribonucleotide <=> NH3 + Nicotinate ribonucleotide in the cytosol. Nicotinamide-D-ribonucleotide amidohydrolase (EC 3.5.1.42), encoded by csep:CP523_06700.
- Nicotinate ribonucleotide + H2O => Nicotinate D-ribonucleoside + Phosphate in the cytosol. Nicotinate D-ribonucleotide phosphohydrolase (EC 3.1.3.5), encoded by orm:HTY61_18995 or bana:BARAN1_0251.
- Deamido-NAD + H2O <=> AMP + 2 H+ + Nicotinate ribonucleotide in the cytosol. Deamino-NAD+ nucleotidohydrolase (EC 3.6.1.22, 3.6.1.9), encoded by hpr:PARA_03980 or fbu:UJ101_01611 or csep:CP523_12285.
- ATP + Nicotinate ribonucleotide => PPi + Deamido-NAD in the cytosol. Atp:Nicotinamide-Nucleotide Adenylyltransferase, Nucleus (EC 2.7.7.1, 2.7.7.18), encoded by csep:CP523_10675 or mtai:Mtai_v1c02480 or clt:CM240_1495 or smf:Smon_0517.
- H2O + ATP + L-Glutamine + Deamido-NAD => NAD + PPi + AMP + L-Glutamate + 2 H+ in the cytosol. Nad(+) Synthase (Glutamine-Hydrolysing) (EC 6.3.5.1), encoded by csep:CP523_01830.
- ATP + NAD <=> NADP + ADP + H+ in the cytosol. Rxnbwi-19.X (EC 2.7.1.23), encoded by cchv:BTM20_08000.
- O2 + L-Aspartate => Iminoaspartate + H2O2 in the cytosol. L-Aspartate Oxidase (EC 1.4.3.16), encoded by cno:NT01CX_0089 or lmoi:VV02_19725.
- Glycerone-phosphate + Iminoaspartate => 2 H2O + Phosphate + H+ + Quinolinate in the cytosol. Quinolinate Synthase (EC 2.5.1.72), encoded by csep:CP523_02390.

Genes: orm:HTY61_18995, bana:BARAN1_0251, hpr:PARA_03980, fbu:UJ101_01611, csep:CP523_12285, csep:CP523_10675, mtai:Mtai_v1c02480, clt:CM240_1495, smf:Smon_0517, cchv:BTM20_08395, cchv:BTM20_08000, cia:BEN51_09825, ceu:A7L45_04930, aaxa:NCTC10138_01451, cno:NT01CX_0089, lmoi:VV02_19725, dai:Desaci_2061, dmi:Desmer_1310, aoe:Clos_0377, tep:TepRe1_0411, csep:CP523_02390, apv:Apar_0977, cchv:BTM20_00670, cia:BEN51_03650, cbut:ATN24_11745, csep:CP523_01830, csep:CP523_06700